One subsystem of AGORA 1.03 Neisseria elongata subsp. glycolytica ATCC 29315, a genome-scale metabolic model of Neisseria elongata subsp. glycolytica ATCC 29315: 5 reactions and 5 genes.

reaction | equation | compartment | EC | gene rule | PMID
3, 4-Dihydroxyphenylethyleneglycol:NAD+ Oxidoreductase | 3,4-Dihydroxymandelaldehyde + H+ + NADH <=> 3,4-Dihydroxyphenylethyleneglycol + NAD+ | cytosol | 1.1.1.1 | g.2182.peg.1110 or g.2182.peg.822 | -
Arogenate dehydrogenase (NAD+) | L-Arogenate + NAD+ <=> CO2 + NADH + L-tyrosine | cytosol | - | 546263.3.peg.1251 | -
Tyrosine Transaminase | 2-Oxoglutarate + L-tyrosine <=> 3-(4-hydroxyphenyl)pyruvate + L-glutamate(1-) | cytosol | 2.6.1.1, 2.6.1.5, 2.6.1.57 | 546263.3.peg.2403 | -
prephenate dehydrogenase | NAD+ + Prephenate => 3-(4-hydroxyphenyl)pyruvate + CO2 + NADH | cytosol | 1.3.1.12 | 546263.3.peg.1251 | -
PrephenateNADP+ oxidoreductase(decarboxylating) | NADP+ + Prephenate => 3-(4-hydroxyphenyl)pyruvate + CO2 + NADPH | cytosol | 1.3.1.13 | g.2182.peg.921 | -

Genes: g.2182.peg.1110, g.2182.peg.822, 546263.3.peg.1251, g.2182.peg.921, 546263.3.peg.2403

Subsystem: Tyrosine metabolism